One subsystem of 445970.5 (emmamglass/ProbioticsAndWomensHealth), a genome-scale metabolic model of Alistipes putredinis DSM 17216: 10 reactions and 13 genes.
The model file names no subsystems; reactions are grouped by the subsystem or pathway that their identifiers have in BiGG, VMH, KEGG or MetaCyc, so a group may be only a fragment of its pathway.
Gene identifiers with a prefix, such as pcay:FRD00_24375, appear to be sequence matches in KEGG and can belong to other species.

1. 5-phosphoribose isomerase, EC 5.3.1.6
   ribose-5-phosphate <-> D-Ribulose5-phosphate  (cytosol)
   Genes: pcay:FRD00_24375 or acou:A5CBH24_26300

2. Erythrose-4-Phosphate Epimerase, EC 5.1.3.1
   D-Ribulose5-phosphate <-> D-Xylulose5-phosphate  (cytosol)
   Genes: afd:Alfi_2542

3. Transketolase, EC 2.2.1.1
   D-Xylulose5-phosphate + alpha-D-Ribose 5-phosphate <-> Glyceraldehyde3-phosphate + Sedoheptulose7-phosphate  (cytosol)
   Genes: aok:A3BBH6_20030

4. 2-Deoxy-D-Ribose-5-Phosphate Acetaldehyde-Lyase (D-Glyceraldehyde-3-Phosphate-Forming), EC 4.1.2.4
   deoxyribose-5-phosphate <-> Acetaldehyde + Glyceraldehyde3-phosphate  (cytosol)
   Genes: tid:Thein_0176 or aok:A3BBH6_15130

5. Transaldolase, EC 2.2.1.2
   Sedoheptulose7-phosphate + Glyceraldehyde3-phosphate <-> D-Erythrose4-phosphate + D-fructose-6-phosphate  (cytosol)
   Genes: afd:Alfi_0719

6. D-Fructose 6-phosphate:D-glyceraldehyde-3-phosphate glycolaldehyde transferase, EC 2.2.1.1
   D-Xylulose5-phosphate + D-Erythrose4-phosphate <-> Glyceraldehyde3-phosphate + 6-O-phosphonato-beta-D-fructofuranose  (cytosol)
   Genes: aok:A3BBH6_20030

7. Phosphoglucomutase, EC 5.4.2.2, 5.4.2.7
   Ribose 1-phosphate <-> alpha-D-Ribose 5-phosphate  (cytosol)
   Genes: ash:AL1_27830 or stur:STURON_00823

8. 5-phosphoribose pyrophosphorylase, EC 2.7.6.1
   ATP + ribose-5-phosphate <-> AMP + H+ + PRPP  (cytosol)
   Genes: rpa:RPA4148 or ada:A5CPEGH6_04230

9. 6-Phosphogluconolactonase, EC 3.1.1.31
   6-phospho-D-glucono-1-5-lactone + H2O <-> 6-Phospho-D-gluconate + H+  (cytosol)
   Genes: scc:Spico_0154

10. ATP:(R)-glycerate 2-phosphotransferase, EC 2.7.1.-, 2.7.1.165, 2.7.1.31
   ATP + Glycerate <-> ADP + H+ + 2-Phospho-D-glycerate  (cytosol)
   Genes: caer:CSV91_07250

Genes: afd:Alfi_2542, pcay:FRD00_24375, acou:A5CBH24_26300, tid:Thein_0176, aok:A3BBH6_15130, afd:Alfi_0719, ash:AL1_27830, stur:STURON_00823, rpa:RPA4148, ada:A5CPEGH6_04230, aok:A3BBH6_20030, scc:Spico_0154, caer:CSV91_07250

Subsystem: Pentose phosphate pathway